# Propanoate metabolism - Streptomyces sp. MOE7
KEGG pathway stro00640
Organism: Streptomyces sp. MOE7 (Prokaryotes > Bacteria > Actinomycetota > Streptomyces)
The steps and any description are KEGG's general ones. This genome's genes are matched to them by orthology.
Class: Metabolism > Carbohydrate metabolism

Propanoyl-CoA metabolism, propanoyl-CoA => succinyl-CoA (module M00741, complete in this genome)
(1) Propanoyl-CoA => (S)-Methylmalonyl-CoA. ATP + Propanoyl-CoA + HCO3- <=> ADP + Orthophosphate + (S)-Methylmalonyl-CoA (R01859, EC 6.4.1.3). Catalysed by acetyl-CoA/propionyl-CoA/long-chain acyl-CoA carboxylase, biotin carboxylase, biotin carboxyl carrier protein: STRMOE7_24405; propionyl-CoA/long-chain acyl-CoA carboxylase carboxyl transferase subunit: STRMOE7_24455; acyl-CoA carboxylase epsilon subunit: STRMOE7_24450.
(2) (S)-Methylmalonyl-CoA <=> (R)-Methylmalonyl-CoA. (R)-Methylmalonyl-CoA <=> (S)-Methylmalonyl-CoA (R02765, EC 5.1.99.1). Catalysed by methylmalonyl-CoA/ethylmalonyl-CoA epimerase: STRMOE7_26445.
(3) (R)-Methylmalonyl-CoA <=> Succinyl-CoA (R00833, EC 5.4.99.2). Catalysed by methylmalonyl-CoA mutase: STRMOE7_31540; methylmalonyl-CoA mutase, N-terminal domain: STRMOE7_24135.

Further reactions
  Propenoyl-CoA <=> 3-Hydroxypropionyl-CoA. 3-Hydroxypropionyl-CoA <=> Propenoyl-CoA + H2O (R03045, EC 4.2.1.17). Catalysed by enoyl-CoA hydratase: STRMOE7_26735; 3-hydroxyacyl-CoA dehydrogenase / enoyl-CoA hydratase / 3-hydroxybutyryl-CoA epimerase: STRMOE7_31700.
  3-Oxopropanoate => Acetyl-CoA. 3-Oxopropanoate + CoA + NAD+ <=> Acetyl-CoA + CO2 + NADH + H+ (R00705, EC 1.2.1.18, 1.2.1.27). Catalysed by malonate-semialdehyde dehydrogenase (acetylating) / methylmalonate-semialdehyde dehydrogenase: STRMOE7_14260.
  3-Oxopropanoate => Acetyl-CoA. 3-Oxopropanoate + CoA + NADP+ <=> Acetyl-CoA + CO2 + NADPH + H+ (R00706, EC 1.2.1.18). Catalysed by malonate-semialdehyde dehydrogenase (acetylating) / methylmalonate-semialdehyde dehydrogenase: STRMOE7_14260.
  Propanoyl-CoA <=> Propionyladenylate. Propionyladenylate + CoA <=> AMP + Propanoyl-CoA (R00926, EC 6.2.1.1). Catalysed by acetyl-CoA synthetase: STRMOE7_21590, STRMOE7_28905.
  Propionyladenylate <=> Propanoate. ATP + Propanoate <=> Diphosphate + Propionyladenylate (R01354, EC 6.2.1.1). Catalysed by acetyl-CoA synthetase: STRMOE7_21590, STRMOE7_28905.
  Propanoate <=> Propanoyl-CoA. ATP + Propanoate + CoA <=> ADP + Orthophosphate + Propanoyl-CoA (R00920, EC 6.2.1.13). Catalysed by acetate---CoA ligase (ADP-forming): STRMOE7_17210.
  Propanoyl phosphate <=> Propanoyl-CoA. Propanoyl-CoA + Orthophosphate <=> Propanoyl phosphate + CoA (R00921, EC 2.3.1.8). Catalysed by phosphate acetyltransferase: STRMOE7_26585.
  Thiamin diphosphate + 2-Oxobutanoate => 2-(alpha-Hydroxypropyl)thiamine diphosphate. 2-Oxobutanoate + Thiamin diphosphate <=> 2-(alpha-Hydroxypropyl)thiamine diphosphate + CO2 (R10996, EC 1.2.4.4). Catalysed by 2-oxoisovalerate dehydrogenase E1 component subunit alpha: STRMOE7_19595, STRMOE7_19520; 2-oxoisovalerate dehydrogenase E1 component subunit beta: STRMOE7_19515, STRMOE7_19590.
  2-(alpha-Hydroxypropyl)thiamine diphosphate + Enzyme N6-(lipoyl)lysine <=> Enzyme N6-(S-propyldihydrolipoyl)lysine + Thiamin diphosphate (R10997, EC 1.2.4.4). Catalysed by 2-oxoisovalerate dehydrogenase E1 component subunit alpha: STRMOE7_19595, STRMOE7_19520; 2-oxoisovalerate dehydrogenase E1 component subunit beta: STRMOE7_19515, STRMOE7_19590.
  Enzyme N6-(S-propyldihydrolipoyl)lysine => Enzyme N6-(dihydrolipoyl)lysine + Propanoyl-CoA. Propanoyl-CoA + Enzyme N6-(dihydrolipoyl)lysine <=> CoA + Enzyme N6-(S-propyldihydrolipoyl)lysine (R10998, EC 2.3.1.168). Catalysed by 2-oxoisovalerate dehydrogenase E2 component (dihydrolipoyl transacylase): STRMOE7_19510, STRMOE7_19585.
  Enzyme N6-(dihydrolipoyl)lysine => Enzyme N6-(lipoyl)lysine. Enzyme N6-(dihydrolipoyl)lysine + NAD+ <=> Enzyme N6-(lipoyl)lysine + NADH + H+ (R07618, EC 1.8.1.4). Catalysed by dihydrolipoyl dehydrogenase: STRMOE7_11690.
  Propanoate <=> Propanoyl phosphate. ATP + Propanoate <=> ADP + Propanoyl phosphate (R01353, EC 2.7.2.1). Catalysed by acetate kinase: STRMOE7_26580.
  beta-Alanine <=> 3-Oxopropanoate. beta-Alanine + 2-Oxoglutarate <=> 3-Oxopropanoate + L-Glutamate (R00908, EC 2.6.1.19). Catalysed by 4-aminobutyrate aminotransferase: STRMOE7_30935; 4-aminobutyrate aminotransferase / (S)-3-amino-2-methylpropionate transaminase / 5-aminovalerate transaminase: STRMOE7_27715.
  Acetyl-CoA => Malonyl-CoA. ATP + Acetyl-CoA + HCO3- <=> ADP + Orthophosphate + Malonyl-CoA (R00742, EC 6.4.1.2). Catalysed by acetyl-CoA/propionyl-CoA/long-chain acyl-CoA carboxylase, biotin carboxylase, biotin carboxyl carrier protein: STRMOE7_24405.
  (S)-Methylmalonate semialdehyde => Propanoyl-CoA. (S)-Methylmalonate semialdehyde + CoA + NAD+ <=> Propanoyl-CoA + CO2 + NADH + H+ (R00935, EC 1.2.1.27). Catalysed by malonate-semialdehyde dehydrogenase (acetylating) / methylmalonate-semialdehyde dehydrogenase: STRMOE7_14260.
  Succinate <=> Succinyl-CoA. ATP + Succinate + CoA <=> ADP + Orthophosphate + Succinyl-CoA (R00405, EC 6.2.1.5). Catalysed by succinyl-CoA synthetase alpha subunit: STRMOE7_23735; succinyl-CoA synthetase beta subunit: STRMOE7_23730.

Modules complete in this genome
  Propanoyl-CoA metabolism, propanoyl-CoA => succinyl-CoA (M00741)
